L-threonine degradation III (to methylglyoxal) in Phytophthora infestans
Subsystem of 16bestgem Phytophthora infestans, a genome-scale metabolic model of Phytophthora infestans. It holds 3 reactions and 9 genes.

reaction | equation | compartment | EC | gene rule | PMID
THREODEHYD-RXN: L-Threonine:NAD+ oxidoreductase | L-threonine + NAD+ => L-2-amino-3-oxobutanoate + NADH + H+ | cytosol | - | PITG_05140T0 | -
THREOSPON-RXN: L-2-amino-3-oxobutanoate decarboxylation (spontaneous) | L-2-amino-3-oxobutanoate + H+ => aminoacetone + CO2 | cytosol | - | - | -
AMACETOXID-RXN: Aminoacetone:oxygen oxidoreductase(deaminating)(flavin-containing) | aminoacetone + H2O + dioxygen => methylglyoxal + ammonium + hydrogen peroxide | cytosol | - | (PITG_06972T0) or (PITG_14911T0) or (PITG_01941T0) or (PITG_01064T0 and PITG_22200T0) or (PITG_03731T0 and PITG_03055T0) or (PITG_03730T0) | -

Genes: PITG_06972T0, PITG_14911T0, PITG_01941T0, PITG_01064T0, PITG_22200T0, PITG_03731T0, PITG_03055T0, PITG_03730T0, PITG_05140T0